Organism: Rattus norvegicus
Category: Metabolic

Description:
A triglyceride (TG, triacylglycerol, TAG, or triacylglyceride) is an ester derived from glycerol and three fatty acids. Triglycerides are the main constituents of body fat in humans and other animals, as well as vegetable fat. They are also present in the blood to enable the bidirectional transference of adipose fat and blood glucose from the liver, and are a major component of human skin oils (Wikipedia). De novo biosynthesis of triglycerides is also known as the phosphatidic acid pathway, and it is mainly associated with the liver and adipose tissue. All membrane-localized enzymes are coloured dark green in the image. First, dihydroxyacetone phosphate (or glycerone phosphate) from glycolysis is used by the cytosolic enzyme glycerol-3-phosphate dehydrogenase [NAD(+)] to synthesize sn-glycerol 3-phosphate. Second, the mitochondrial outer membrane enzyme glycerol-3-phosphate acyltransferase esterifies an acyl-group to the sn-1 position of sn-glycerol 3-phosphate to form 1-acyl-sn-glycerol 3-phosphate (lysophosphatidic acid or LPA). The next three steps are localized to the endoplasmic reticulum membrane. The enzyme 1-acyl-sn-glycerol-3-phosphate acyltransferase converts LPA into phosphatidic acid (1,2-diacyl-sn-glycerol 3-phosphate) by esterifying an acyl-group to the sn-2 position of the glycerol backbone. Next, magnesium-dependent phosphatidate phosphatase catalyzes the conversion of phosphatidic acid into diacylglycerol. Last, the enzyme diacylglycerol O-acyltransferase synthesizes triacylglycerol from diacylglycerol and a fatty acyl-CoA.

Proteins:
Glycerol-3-phosphate dehydrogenase [NAD(+)] (Gpd1l, D3ZAP9); Glycerol-3-phosphate acyltransferase 2, mitochondrial (Gpat2, D3ZI76); 1-acylglycerol-3-phosphate O-acyltransferase 1; Lipin 2; Diacylglycerol O-acyltransferase 1 (Dgat1, Q9ERM3)

Metabolites:
Coenzyme A; DG(20:0/21:0/0:0); Dihydroxyacetone phosphate; Eicosanoyl-CoA; Glycerol 3-phosphate; Heneicosanoyl-CoA; Hydrogen Ion; Isodocosanoyl-CoA; LPA(20:0/0:0); NAD; NADH; PA(20:0/21:0); Phosphate; TG(20:0/21:0/i-22:0); Water

Steps:
1. NADH + Dihydroxyacetone phosphate + Hydrogen Ion => NAD + Glycerol 3-phosphate; catalysed by Glycerol-3-phosphate dehydrogenase [NAD(+)], cytoplasmic (Gpd1l)
2. Eicosanoyl-CoA + Glycerol 3-phosphate => Coenzyme A + LPA(20:0/0:0); catalysed by Glycerol-3-phosphate acyltransferase 2, mitochondrial (Gpat2)
3. Transport: LPA(20:0/0:0) [Mitochondrial Outer Membrane] => LPA(20:0/0:0) [Endoplasmic Reticulum Membrane]
4. LPA(20:0/0:0) + Heneicosanoyl-CoA => Coenzyme A + PA(20:0/21:0); catalysed by 1-acylglycerol-3-phosphate O-acyltransferase 1
5. Water + PA(20:0/21:0) => DG(20:0/21:0/0:0) + Phosphate; catalysed by Lipin 2
6. Isodocosanoyl-CoA + DG(20:0/21:0/0:0) => TG(20:0/21:0/i-22:0) + Coenzyme A; catalysed by Diacylglycerol O-acyltransferase (Dgat1)

Linked pathways:
Glycolysis via Dihydroxyacetone phosphate

Pathway: De Novo Triacylglycerol Biosynthesis TG(20:0/21:0/i-22:0) (SMP0105540, PW106581)